A KEGG organism pathway
Organism: Nonlabens marinus (Prokaryotes > Bacteria > Bacteroidota > Nonlabens)
Genes are placed on KEGG's reference pathway by orthology. The organism may not use every step.
Only part of this genome's gene assignments is listed here.

[Reaction sequence 1]
Step 1: D-Fructose 6-phosphate + D-Glyceraldehyde 3-phosphate <=> D-Erythrose 4-phosphate + D-Xylulose 5-phosphate (R01067, EC 2.2.1.1). Catalysed by transketolase: NMS_0111.
Step 2: D-Erythrose 4-phosphate + D-Fructose 6-phosphate <=> Sedoheptulose 7-phosphate + D-Glyceraldehyde 3-phosphate. Sedoheptulose 7-phosphate + D-Glyceraldehyde 3-phosphate <=> D-Erythrose 4-phosphate + D-Fructose 6-phosphate (R08575, EC 2.2.1.2). Catalysed by transaldolase: NMS_1820.
Step 3: Sedoheptulose 7-phosphate + D-Glyceraldehyde 3-phosphate <=> D-Ribose 5-phosphate + D-Xylulose 5-phosphate (R01641, EC 2.2.1.1). Catalysed by transketolase: NMS_0111.
Step 4: D-Xylulose 5-phosphate <=> D-Ribulose 5-phosphate. D-Ribulose 5-phosphate <=> D-Xylulose 5-phosphate (R01529, EC 5.1.3.1). Catalysed by ribulose-phosphate 3-epimerase: NMS_1291.
Step 5: D-Ribulose 5-phosphate <=> D-Ribose 5-phosphate. D-Ribose 5-phosphate <=> D-Ribulose 5-phosphate (R01056, EC 5.3.1.6). Catalysed by ribose 5-phosphate isomerase B: NMS_0817.

[Reaction sequence 2]
Step 1: Acetyl-CoA <=> Acetyl phosphate. Acetyl-CoA + Orthophosphate <=> CoA + Acetyl phosphate (R00230, EC 2.3.1.8). Catalysed by phosphate acetyltransferase: NMS_1973.
Step 2: Acetyl phosphate <=> Acetate. ATP + Acetate <=> ADP + Acetyl phosphate (R00315, EC 2.7.2.1). Catalysed by acetate kinase: NMS_1972.

[Reaction sequence 3]
Step 1: Phosphoenolpyruvate + CO2 <=> Oxaloacetate. Orthophosphate + Oxaloacetate <=> H2O + Phosphoenolpyruvate + CO2 (R00345, EC 4.1.1.31). Catalysed by phosphoenolpyruvate carboxylase: NMS_2317.
Step 2: Oxaloacetate <=> (S)-Malate. (S)-Malate + NAD+ <=> Oxaloacetate + NADH + H+ (R00342, EC 1.1.1.37). Catalysed by malate dehydrogenase: NMS_1524.

[Reaction sequence 4 (genes listed for only part of it)]
Step 1: CO2 + D-Ribulose 1,5-bisphosphate <=> 3-Phospho-D-glycerate. Reaction R00024.
Step 2: 3-Phospho-D-glycerate <=> 3-Phospho-D-glyceroyl phosphate. ATP + 3-Phospho-D-glycerate <=> ADP + 3-Phospho-D-glyceroyl phosphate (R01512, EC 2.7.2.3). Catalysed by phosphoglycerate kinase: NMS_0837.
Step 3: 3-Phospho-D-glyceroyl phosphate <=> D-Glyceraldehyde 3-phosphate. D-Glyceraldehyde 3-phosphate + Orthophosphate + NAD+ <=> 3-Phospho-D-glyceroyl phosphate + NADH + H+ (R01061, EC 1.2.1.12). Catalysed by glyceraldehyde 3-phosphate dehydrogenase (phosphorylating): NMS_0275.
Step 4: D-Glyceraldehyde 3-phosphate <=> Glycerone phosphate (R01015, EC 5.3.1.1). Catalysed by triosephosphate isomerase (TIM): NMS_1684.
Step 5: D-Glyceraldehyde 3-phosphate + Glycerone phosphate <=> D-Fructose 1,6-bisphosphate. D-Fructose 1,6-bisphosphate <=> Glycerone phosphate + D-Glyceraldehyde 3-phosphate (R01068, EC 4.1.2.13). Catalysed by fructose-bisphosphate aldolase, class II: NMS_1302.
Step 6: D-Fructose 1,6-bisphosphate <=> D-Fructose 6-phosphate. D-Fructose 1,6-bisphosphate + H2O <=> D-Fructose 6-phosphate + Orthophosphate (R00762, EC 3.1.3.11). Catalysed by fructose-1,6-bisphosphatase I: NMS_0460.
Step 7: D-Fructose 6-phosphate + D-Glyceraldehyde 3-phosphate <=> D-Erythrose 4-phosphate + D-Xylulose 5-phosphate. Reaction R01067 (NMS_0111), as in step 1 of reaction sequence 1.
Step 8: D-Erythrose 4-phosphate + Glycerone phosphate <=> Sedoheptulose 1,7-bisphosphate. Sedoheptulose 1,7-bisphosphate <=> Glycerone phosphate + D-Erythrose 4-phosphate (R01829, EC 4.1.2.13). Catalysed by fructose-bisphosphate aldolase, class II: NMS_1302.
Step 9: From the product of step 7: D-Erythrose 4-phosphate + D-Fructose 6-phosphate <=> Sedoheptulose 7-phosphate + D-Glyceraldehyde 3-phosphate. Reaction R08575 (NMS_1820), as in step 2 of reaction sequence 1.
Step 10: From the product of step 8: Sedoheptulose 1,7-bisphosphate <=> Sedoheptulose 7-phosphate. Reaction R01845.
Step 11: Sedoheptulose 7-phosphate + D-Glyceraldehyde 3-phosphate <=> D-Ribose 5-phosphate + D-Xylulose 5-phosphate. Reaction R01641 (NMS_0111), as in step 3 of reaction sequence 1.
Step 12: D-Ribose 5-phosphate <=> D-Ribulose 5-phosphate. Reaction R01056 (NMS_0817), as in step 5 of reaction sequence 1.
Step 13: From the product of step 11: D-Xylulose 5-phosphate <=> D-Ribulose 5-phosphate. Reaction R01529 (NMS_1291), as in step 4 of reaction sequence 1.
Step 14: D-Ribulose 5-phosphate <=> D-Ribulose 1,5-bisphosphate. Reaction R01523.

[Reaction sequence 5 (genes listed for only part of it)]
Step 1: Acetyl-CoA <=> Pyruvate. Reaction R01196 or R10866.
Step 2: Pyruvate <=> Phosphoenolpyruvate. Reaction R00199 or R00206.
Step 3: Phosphoenolpyruvate <=> Oxaloacetate. Reaction R00345 (NMS_2317), as in step 1 of reaction sequence 3.
Step 4: Oxaloacetate <=> (S)-Malate. Reaction R00342 (NMS_1524), as in step 2 of reaction sequence 3.
Step 5: (S)-Malate <=> Fumarate. (S)-Malate <=> Fumarate + H2O (R01082, EC 4.2.1.2). Catalysed by fumarate hydratase, class II: NMS_2363.
Step 6: Fumarate <=> Succinate. Quinone + Succinate <=> Hydroquinone + Fumarate (R02164, EC 1.3.5.1). Catalysed by succinate dehydrogenase flavoprotein subunit: NMS_0879; succinate dehydrogenase iron-sulfur subunit: NMS_0877; succinate dehydrogenase cytochrome b subunit: NMS_0880.
Step 7: Succinate <=> Succinyl-CoA. ATP + Succinate + CoA <=> ADP + Orthophosphate + Succinyl-CoA (R00405, EC 6.2.1.5). Catalysed by succinyl-CoA synthetase alpha subunit: NMS_2242; succinyl-CoA synthetase beta subunit: NMS_2223.
Step 8: Succinyl-CoA <=> 2-Oxoglutarate. Reaction R01197.
Step 9: 2-Oxoglutarate <=> Isocitrate. Isocitrate + NADP+ <=> 2-Oxoglutarate + CO2 + NADPH + H+ (R00267, EC 1.1.1.42). Catalysed by isocitrate dehydrogenase: NMS_0049.
Step 10: Isocitrate <=> cis-Aconitate. Isocitrate <=> cis-Aconitate + H2O (R01900, EC 4.2.1.3). Catalysed by aconitate hydratase A / 2-methylisocitrate dehydratase: NMS_0128.
Step 11: cis-Aconitate <=> Citrate. Citrate <=> cis-Aconitate + H2O (R01325, EC 4.2.1.3). Catalysed by aconitate hydratase A / 2-methylisocitrate dehydratase: NMS_0128.
Step 12: Citrate <=> (3S)-Citryl-CoA. Reaction R01322.
Step 13: (3S)-Citryl-CoA <=> Oxaloacetate + Acetyl-CoA. Reaction R00354.

[Reaction sequence 6 (genes listed for only part of it)]
Step 1: beta-D-Glucose 6-phosphate <=> D-Glucono-1,5-lactone 6-phosphate. Reaction R02736 or R10907.
Step 2: D-Glucono-1,5-lactone 6-phosphate <=> 6-Phospho-D-gluconate. Reaction R02035.
Step 3: 6-Phospho-D-gluconate <=> D-Ribulose 5-phosphate. Reaction R01528 or R10221.
Step 4: D-Ribulose 5-phosphate <=> D-Xylulose 5-phosphate. Reaction R01529 (NMS_1291), as in step 4 of reaction sequence 1.
Step 5: From the product of step 3: D-Ribulose 5-phosphate <=> D-Ribose 5-phosphate. Reaction R01056 (NMS_0817), as in step 5 of reaction sequence 1.
Step 6: D-Ribose 5-phosphate + D-Xylulose 5-phosphate <=> Sedoheptulose 7-phosphate + D-Glyceraldehyde 3-phosphate. Reaction R01641 (NMS_0111), as in step 3 of reaction sequence 1.
Step 7: Sedoheptulose 7-phosphate + D-Glyceraldehyde 3-phosphate <=> D-Erythrose 4-phosphate + D-Fructose 6-phosphate. Reaction R08575 (NMS_1820), as in step 2 of reaction sequence 1.
Step 8: D-Erythrose 4-phosphate + D-Xylulose 5-phosphate <=> D-Fructose 6-phosphate + D-Glyceraldehyde 3-phosphate. Reaction R01067 (NMS_0111), as in step 1 of reaction sequence 1.
Step 9: D-Fructose 6-phosphate <=> alpha-D-Glucose 6-phosphate. alpha-D-Glucose 6-phosphate <=> D-Fructose 6-phosphate (R13199, EC 5.3.1.9). Catalysed by glucose-6-phosphate isomerase: NMS_0559.
Step 10: alpha-D-Glucose 6-phosphate <=> beta-D-Glucose 6-phosphate (R02739, EC 5.3.1.9). Catalysed by glucose-6-phosphate isomerase: NMS_0559.

[Further reactions]
* Acetyl-CoA <=> Malonyl-CoA. ATP + Acetyl-CoA + HCO3- <=> ADP + Orthophosphate + Malonyl-CoA (R00742, EC 6.4.1.2). Catalysed by acetyl-CoA carboxylase, biotin carboxylase subunit: NMS_0787; acetyl-CoA carboxylase carboxyl transferase subunit alpha: NMS_0105; acetyl-CoA carboxylase carboxyl transferase subunit beta: NMS_1301; acetyl-CoA carboxylase biotin carboxyl carrier protein: NMS_0789.
* (S)-Methylmalonyl-CoA <=> (R)-Methylmalonyl-CoA. (R)-Methylmalonyl-CoA <=> (S)-Methylmalonyl-CoA (R02765, EC 5.1.99.1). Catalysed by methylmalonyl-CoA/ethylmalonyl-CoA epimerase: NMS_0806.
* (R)-Methylmalonyl-CoA <=> Succinyl-CoA (R00833, EC 5.4.99.2). Catalysed by methylmalonyl-CoA mutase: NMS_2483.
* (S)-3-Hydroxybutanoyl-CoA <=> Acetoacetyl-CoA. (S)-3-Hydroxybutanoyl-CoA + NAD+ <=> Acetoacetyl-CoA + NADH + H+ (R01975, EC 1.1.1.35). Catalysed by 3-hydroxyacyl-CoA dehydrogenase: NMS_2615.
* Acetoacetyl-CoA <=> Acetyl-CoA. 2 Acetyl-CoA <=> CoA + Acetoacetyl-CoA (R00238, EC 2.3.1.16, 2.3.1.9). Catalysed by acetyl-CoA C-acetyltransferase: NMS_2665; acetyl-CoA acyltransferase: NMS_2616.
* (2S)-Ethylmalonyl-CoA <=> (2R)-Ethylmalonyl-CoA (R09979, EC 5.1.99.1). Catalysed by methylmalonyl-CoA/ethylmalonyl-CoA epimerase: NMS_0806.
* Oxaloacetate + Acetyl-CoA <=> Citrate. Citrate + CoA <=> Acetyl-CoA + H2O + Oxaloacetate (R00351, EC 2.3.3.1). Catalysed by citrate synthase: NMS_0205.
* Isocitrate <=> Oxalosuccinate. Isocitrate + NADP+ <=> Oxalosuccinate + NADPH + H+ (R01899, EC 1.1.1.42). Catalysed by isocitrate dehydrogenase: NMS_0049.
* Oxalosuccinate <=> 2-Oxoglutarate. Oxalosuccinate <=> 2-Oxoglutarate + CO2 (R00268, EC 1.1.1.42). Catalysed by isocitrate dehydrogenase: NMS_0049.
* 2-Oxoglutarate <=> L-Glutamate. L-Glutamate + NADP+ + H2O <=> 2-Oxoglutarate + Ammonia + NADPH + H+ (R00248, EC 1.4.1.4). Catalysed by glutamate dehydrogenase (NADP+): NMS_0569.
* 5-Oxopentanoate <=> Glutarate. 5-Oxopentanoate + NAD+ + H2O <=> Glutarate + NADH + H+ (R02401, EC 1.2.1.20). Catalysed by succinate-semialdehyde dehydrogenase / glutarate-semialdehyde dehydrogenase: NMS_1158.
* L-2-Aminoadipate 6-semialdehyde <=> L-2-Aminoadipate (R13037). Catalysed by L-aminoadipate-semialdehyde dehydrogenase: NMS_0622.
* Glycine <=> L-Serine. 5,10-Methylenetetrahydrofolate + Glycine + H2O <=> Tetrahydrofolate + L-Serine (R00945, EC 2.1.2.1). Catalysed by glycine hydroxymethyltransferase: NMS_2790.
* Hydroxypyruvate <=> D-Glycerate. D-Glycerate + NAD+ <=> Hydroxypyruvate + NADH + H+ (R01388, EC 1.1.1.81). Catalysed by glyoxylate/hydroxypyruvate reductase: NMS_1775.
* 2-Phospho-D-glycerate <=> Phosphoenolpyruvate. 2-Phospho-D-glycerate <=> Phosphoenolpyruvate + H2O (R00658, EC 4.2.1.11). Catalysed by enolase 1/2/3: NMS_0208.
* 2-Hydroxy-6-ketononatrienedioate <=> 2-Hydroxy-2,4-pentadienoate. 2-Hydroxy-6-ketononatrienedioate + H2O <=> 2-Hydroxy-2,4-pentadienoate + Fumarate (R06789, EC 3.7.1.14). Catalysed by 2-hydroxy-6-oxonona-2,4-dienedioate hydrolase: NMS_0326.
* Phenylacetyl-CoA <=> 2-(1,2-Epoxy-1,2-dihydrophenyl)acetyl-CoA. Phenylacetyl-CoA + Oxygen + NADPH + H+ <=> 2-(1,2-Epoxy-1,2-dihydrophenyl)acetyl-CoA + H2O + NADP+ (R09838, EC 1.14.13.149). Catalysed by ring-1,2-phenylacetyl-CoA epoxidase subunit PaaA: NMS_1615; ring-1,2-phenylacetyl-CoA epoxidase subunit PaaB: NMS_1616; ring-1,2-phenylacetyl-CoA epoxidase subunit PaaC: NMS_1617; ring-1,2-phenylacetyl-CoA epoxidase subunit PaaD: NMS_1618.
* 2-(1,2-Epoxy-1,2-dihydrophenyl)acetyl-CoA <=> 2-Oxepin-2(3H)-ylideneacetyl-CoA (R09837, EC 5.3.3.18). Catalysed by 2-(1,2-epoxy-1,2-dihydrophenyl)acetyl-CoA isomerase: NMS_1619.
* 2-Oxepin-2(3H)-ylideneacetyl-CoA <=> 3-Oxo-5,6-dehydrosuberyl-CoA semialdehyde. 2-Oxepin-2(3H)-ylideneacetyl-CoA + H2O <=> 3-Oxo-5,6-dehydrosuberyl-CoA semialdehyde (R09836, EC 3.3.2.12). Catalysed by oxepin-CoA hydrolase / 3-oxo-5,6-dehydrosuberyl-CoA semialdehyde dehydrogenase: NMS_1637.
* 3-Oxo-5,6-dehydrosuberyl-CoA semialdehyde <=> 3-Oxo-5,6-dehydrosuberyl-CoA. 3-Oxo-5,6-dehydrosuberyl-CoA semialdehyde + NADP+ + H2O <=> 3-Oxo-5,6-dehydrosuberyl-CoA + NADPH + H+ (R09820, EC 1.2.1.91). Catalysed by oxepin-CoA hydrolase / 3-oxo-5,6-dehydrosuberyl-CoA semialdehyde dehydrogenase: NMS_1637.
* 3-Oxo-5,6-dehydrosuberyl-CoA <=> 5-Carboxy-2-pentenoyl-CoA. 3-Oxo-5,6-dehydrosuberyl-CoA + CoA <=> 5-Carboxy-2-pentenoyl-CoA + Acetyl-CoA (R09839, EC 2.3.1.223). Catalysed by 2-(1,2-epoxy-1,2-dihydrophenyl)acetyl-CoA isomerase: NMS_1619.
* (3S)-3-Hydroxyadipyl-CoA <=> 3-Oxoadipyl-CoA. (3S)-3-Hydroxyadipyl-CoA + NAD+ <=> 3-Oxoadipyl-CoA + NADH + H+ (R06941, EC 1.1.1.157). Catalysed by 3-hydroxybutyryl-CoA dehydrogenase: NMS_1622.
* 3-Oxoadipyl-CoA <=> Succinyl-CoA. Succinyl-CoA + Acetyl-CoA <=> CoA + 3-Oxoadipyl-CoA (R00829, EC 2.3.1.16, 2.3.1.174). Catalysed by acetyl-CoA acyltransferase: NMS_2616; 3-oxoadipyl-CoA thiolase: NMS_1625.
* Acetate <=> Acetyl-CoA. ATP + Acetate + CoA <=> AMP + Diphosphate + Acetyl-CoA (R00235, EC 6.2.1.1). Catalysed by acetyl-CoA synthetase: NMS_2006.
* 10-Formyltetrahydrofolate <=> 5,10-Methenyltetrahydrofolate. 5,10-Methenyltetrahydrofolate + H2O <=> 10-Formyltetrahydrofolate + H+ (R01655, EC 3.5.4.9). Catalysed by methylenetetrahydrofolate dehydrogenase (NADP+) / methenyltetrahydrofolate cyclohydrolase: NMS_0166.
* 5,10-Methenyltetrahydrofolate <=> 5,10-Methylenetetrahydrofolate. 5,10-Methylenetetrahydrofolate + NADP+ <=> 5,10-Methenyltetrahydrofolate + NADPH (R01220, EC 1.5.1.5). Catalysed by methylenetetrahydrofolate dehydrogenase (NADP+) / methenyltetrahydrofolate cyclohydrolase: NMS_0166.
* 5,10-Methylenetetrahydrofolate <=> 5-Methyltetrahydrofolate. 5-Methyltetrahydrofolate + NAD+ <=> 5,10-Methylenetetrahydrofolate + NADH + H+ (R07168, EC 1.5.1.54). Catalysed by methylenetetrahydrofolate reductase (NADH): NMS_0387.
* (2R)-3-Sulfolactate <=> 3-Sulfopyruvate. (2R)-3-Sulfolactate + NAD+ <=> 3-Sulfopyruvate + NADH + H+ (R07136, EC 1.1.1.37). Catalysed by malate dehydrogenase: NMS_1524.
* L-Aspartate <=> 4-Phospho-L-aspartate. ATP + L-Aspartate <=> ADP + 4-Phospho-L-aspartate (R00480, EC 2.7.2.4). Catalysed by aspartate kinase: NMS_0458.
* 4-Phospho-L-aspartate <=> L-Aspartate 4-semialdehyde. L-Aspartate 4-semialdehyde + Orthophosphate + NADP+ <=> 4-Phospho-L-aspartate + NADPH + H+ (R02291, EC 1.2.1.11). Catalysed by aspartate-semialdehyde dehydrogenase: NMS_0783.
* D-Fructose 6-phosphate <=> D-Fructose 1,6-bisphosphate. ATP + D-Fructose 6-phosphate <=> ADP + D-Fructose 1,6-bisphosphate (R00756, EC 2.7.1.11). Catalysed by 6-phosphofructokinase 1: NMS_2190.
* Oxaloacetate <=> Phosphoenolpyruvate. ATP + Oxaloacetate <=> ADP + Phosphoenolpyruvate + CO2 (R00341, EC 4.1.1.49). Catalysed by phosphoenolpyruvate carboxykinase (ATP): NMS_1142.
* (S)-Malate <=> Pyruvate + CO2. (S)-Malate + NADP+ <=> Pyruvate + CO2 + NADPH + H+ (R00216, EC 1.1.1.40). Catalysed by malate dehydrogenase (oxaloacetate-decarboxylating)(NADP+): NMS_1130.
* (Z)-But-2-ene-1,2,3-tricarboxylate <=> (2S,3R)-3-Hydroxybutane-1,2,3-tricarboxylate. (2S,3R)-3-Hydroxybutane-1,2,3-tricarboxylate <=> (Z)-But-2-ene-1,2,3-tricarboxylate + H2O (R04425, EC 4.2.1.99). Catalysed by aconitate hydratase A / 2-methylisocitrate dehydratase: NMS_0128.
* Acetaldehyde <=> Acetate. Acetaldehyde + NAD+ + H2O <=> Acetate + NADH + H+ (R00710, EC 1.2.1.3). Catalysed by aldehyde dehydrogenase (NAD+): NMS_2446.
* Glycolate <=> Glyoxylate. Glycolate + NADP+ <=> Glyoxylate + NADPH + H+ (R00465, EC 1.1.1.79). Catalysed by glyoxylate/hydroxypyruvate reductase: NMS_1775.
* Succinate + 2-Hydroxy-2,4-pentadienoate <=> 2-Hydroxy-6-oxonona-2,4-diene-1,9-dioate. 2-Hydroxy-2,4-pentadienoate + Succinate <=> 2-Hydroxy-6-oxonona-2,4-diene-1,9-dioate + H2O (R02603, EC 3.7.1.14). Catalysed by 2-hydroxy-6-oxonona-2,4-dienedioate hydrolase: NMS_0326.
* Fumarate + Acetoacetate <=> 4-Fumarylacetoacetate. Acetoacetate + Fumarate <=> 4-Fumarylacetoacetate + H2O (R01364, EC 3.7.1.2). Catalysed by fumarylacetoacetase: NMS_2789.
* Pyruvate <=> Phosphoenolpyruvate. ATP + Pyruvate <=> ADP + Phosphoenolpyruvate (R00200, EC 2.7.1.40). Catalysed by pyruvate kinase: NMS_0592.
* Pyruvate <=> Acetyl-CoA. Pyruvate + CoA + NAD+ <=> Acetyl-CoA + CO2 + NADH + H+ (R00209, EC 1.2.1.104). Catalysed by pyruvate dehydrogenase E1 component subunit alpha: NMS_1450; pyruvate dehydrogenase E1 component subunit beta: NMS_0498; pyruvate dehydrogenase E2 component (dihydrolipoyllysine-residue acetyltransferase): NMS_1451.
* Succinate semialdehyde <=> Succinate. Succinate semialdehyde + NAD+ + H2O <=> Succinate + NADH + H+ (R00713, EC 1.2.1.16). Catalysed by succinate-semialdehyde dehydrogenase / glutarate-semialdehyde dehydrogenase: NMS_1158.
* Succinate semialdehyde <=> Succinate. Succinate semialdehyde + NADP+ + H2O <=> Succinate + NADPH + H+ (R00714, EC 1.2.1.16, 1.2.1.79). Catalysed by succinate-semialdehyde dehydrogenase / glutarate-semialdehyde dehydrogenase: NMS_1158.
* (S)-3-Hydroxybutanoyl-CoA <=> Acetoacetyl-CoA. (S)-3-Hydroxybutanoyl-CoA + NADP+ <=> Acetoacetyl-CoA + NADPH + H+ (R01976, EC 1.1.1.157). Catalysed by 3-hydroxybutyryl-CoA dehydrogenase: NMS_1622.
* 2-Oxoglutarate <=> Succinyl-CoA. 2-Oxoglutarate + CoA + NAD+ <=> Succinyl-CoA + CO2 + NADH + H+ (R08549, EC 1.2.1.105). Catalysed by 2-oxoglutarate dehydrogenase E1 component: NMS_1092; 2-oxoglutarate dehydrogenase E2 component (dihydrolipoamide succinyltransferase): NMS_1093.
* L-Glutamate <=> L-Glutamyl-tRNA(Glu). tRNA(Glu) + L-Glutamate + ATP <=> L-Glutamyl-tRNA(Glu) + Diphosphate + AMP (R05578, EC 6.1.1.17). Catalysed by glutamyl-tRNA synthetase: NMS_0829.
* L-Glutamyl-tRNA(Glu) <=> (S)-4-Amino-5-oxopentanoate. L-Glutamyl-tRNA(Glu) + NADPH + H+ <=> (S)-4-Amino-5-oxopentanoate + tRNA(Glu) + NADP+ (R04109, EC 1.2.1.70). Catalysed by glutamyl-tRNA reductase: NMS_0919.
* (S)-4-Amino-5-oxopentanoate <=> 5-Aminolevulinate. 5-Aminolevulinate <=> (S)-4-Amino-5-oxopentanoate (R02272, EC 5.4.3.8). Catalysed by glutamate-1-semialdehyde 2,1-aminomutase: NMS_1656.
* 5-Aminolevulinate <=> Porphobilinogen. 2 5-Aminolevulinate <=> Porphobilinogen + 2 H2O (R00036, EC 4.2.1.24). Catalysed by porphobilinogen synthase: NMS_0901.
* Porphobilinogen <=> Hydroxymethylbilane. 4 Porphobilinogen + H2O <=> Hydroxymethylbilane + 4 Ammonia (R00084, EC 2.5.1.61). Catalysed by hydroxymethylbilane synthase: NMS_0918.
* Hydroxymethylbilane <=> Uroporphyrinogen III. Hydroxymethylbilane <=> Uroporphyrinogen III + H2O (R03165, EC 4.2.1.75). Catalysed by uroporphyrinogen-III synthase: NMS_0613.
* D-Ribose 5-phosphate <=> 5-Phospho-alpha-D-ribose 1-diphosphate. ATP + D-Ribose 5-phosphate <=> AMP + 5-Phospho-alpha-D-ribose 1-diphosphate (R01049, EC 2.7.6.1). Catalysed by ribose-phosphate pyrophosphokinase: NMS_0441.
* L-Serine <=> 5,10-Methylenetetrahydromethanopterin. L-Serine + 5,6,7,8-Tetrahydromethanopterin <=> 5,10-Methylenetetrahydromethanopterin + Glycine + H2O (R09099, EC 2.1.2.1). Catalysed by glycine hydroxymethyltransferase: NMS_2790.
* 2-Phospho-D-glycerate <=> 3-Phospho-D-glycerate (R01518, EC 5.4.2.12). Catalysed by 2,3-bisphosphoglycerate-independent phosphoglycerate mutase: NMS_1336.
* alpha-D-Glucose 6-phosphate <=> beta-D-Fructose 6-phosphate (R02740, EC 5.3.1.9). Catalysed by glucose-6-phosphate isomerase: NMS_0559.
* Homogentisate <=> 4-Maleylacetoacetate. Homogentisate + Oxygen <=> 4-Maleylacetoacetate (R02519, EC 1.13.11.5). Catalysed by homogentisate 1,2-dioxygenase: NMS_0553.
* L-Aspartate 4-semialdehyde <=> (2S,4S)-4-Hydroxy-2,3,4,5-tetrahydrodipicolinate. L-Aspartate 4-semialdehyde + Pyruvate <=> (2S,4S)-4-Hydroxy-2,3,4,5-tetrahydrodipicolinate + H2O (R10147, EC 4.3.3.7). Catalysed by 4-hydroxy-tetrahydrodipicolinate synthase: NMS_1870.
* 3-Hydroxypimeloyl-CoA <=> 3-Oxopimeloyl-CoA. 3-Hydroxypimeloyl-CoA + NAD+ <=> 3-Oxopimeloyl-CoA + NADH + H+ (R05305, EC 1.1.1.35). Catalysed by 3-hydroxyacyl-CoA dehydrogenase: NMS_2615.
* 3-Oxopimeloyl-CoA <=> Glutaryl-CoA. 3-Oxopimeloyl-CoA + CoA <=> Glutaryl-CoA + Acetyl-CoA (R05586, EC 2.3.1.16). Catalysed by acetyl-CoA acyltransferase: NMS_2616.
* Ammonia <=> L-Glutamine. ATP + L-Glutamate + Ammonia <=> ADP + Orthophosphate + L-Glutamine (R00253, EC 6.3.1.2). Catalysed by glutamine synthetase: NMS_1814.
* Acrylic acid <=> Acrylamide. Acrylic acid + Ammonia <=> Acrylamide + H2O (R05551, EC 3.5.1.4). Catalysed by amidase: NMS_1702.
* 3'-Phosphoadenylyl sulfate <=> Adenylyl sulfate. 3'-Phosphoadenylyl sulfate + H2O <=> Adenylyl sulfate + Orthophosphate (R00508, EC 3.1.3.7). Catalysed by bifunctional oligoribonuclease and PAP phosphatase NrnA: NMS_2258.
* Thiosulfate <=> Sulfite. Thiosulfate + Cyanide ion <=> Sulfite + Thiocyanate (R01931, EC 2.8.1.1). Catalysed by thiosulfate sulfurtransferase: NMS_0302.
* UDP-glucose <=> UDP-glucuronate. UDP-glucose + H2O + 2 NAD+ <=> UDP-glucuronate + 2 NADH + 2 H+ (R00286, EC 1.1.1.22). Catalysed by UDPglucose 6-dehydrogenase: NMS_2746.
* Ethanol <=> Acetaldehyde. Ethanol + NADP+ <=> Acetaldehyde + NADPH + H+ (R00746, EC 1.1.1.2). Catalysed by alcohol dehydrogenase (NADP+): NMS_1602; alcohol dehydrogenase (NADP+): NMS_1966, NMS_2353.
* D-Fructose 1-phosphate <=> Glycerone phosphate. D-Fructose 1-phosphate <=> Glycerone phosphate + D-Glyceraldehyde (R02568, EC 4.1.2.13). Catalysed by fructose-bisphosphate aldolase, class II: NMS_1302.
* D-Glucose 1-phosphate <=> alpha-D-Glucose 6-phosphate (R00959, EC 5.4.2.2). Catalysed by phosphoglucomutase: NMS_2600.
* L-Threonine <=> Glycine. L-Threonine <=> Glycine + Acetaldehyde (R00751, EC 4.1.2.48). Catalysed by threonine aldolase: NMS_2524.
* 6-Hydroxyhexanoic acid <=> Adipate semialdehyde. 6-Hydroxyhexanoic acid + NADP+ <=> Adipate semialdehyde + NADPH + H+ (R05231, EC 1.1.1.2). Catalysed by alcohol dehydrogenase (NADP+): NMS_1602.
* LL-2,6-Diaminoheptanedioate <=> meso-2,6-Diaminoheptanedioate (R02735, EC 5.1.1.7). Catalysed by diaminopimelate epimerase: NMS_2016.
* meso-2,6-Diaminoheptanedioate <=> L-Lysine. meso-2,6-Diaminoheptanedioate <=> L-Lysine + CO2 (R00451, EC 4.1.1.20). Catalysed by diaminopimelate decarboxylase: NMS_2222.
* D-Allose 6-phosphate <=> D-Allulose 6-phosphate (R09030, EC 5.3.1.6). Catalysed by ribose 5-phosphate isomerase B: NMS_0817.
* 3-Hydroxy-3-(4-methylpent-3-en-1-yl)glutaryl-CoA <=> 7-Methyl-3-oxo-6-octenoyl-CoA. 3-Hydroxy-3-(4-methylpent-3-en-1-yl)glutaryl-CoA <=> 7-Methyl-3-oxo-6-octenoyl-CoA + Acetate (R08090, EC 4.1.3.4). Catalysed by hydroxymethylglutaryl-CoA lyase: NMS_1611.
* 7-Methyl-3-oxo-6-octenoyl-CoA <=> 5-Methylhex-4-enoyl-CoA + Acetyl-CoA. 7-Methyl-3-oxo-6-octenoyl-CoA + CoA <=> 5-Methylhex-4-enoyl-CoA + Acetyl-CoA (R08091, EC 2.3.1.16). Catalysed by acetyl-CoA acyltransferase: NMS_2616.
* 5-Methyl-3-oxo-4-hexenoyl-CoA <=> 3-Methylcrotonyl-CoA. 5-Methyl-3-oxo-4-hexenoyl-CoA + CoA <=> 3-Methylcrotonyl-CoA + Acetyl-CoA (R08095, EC 2.3.1.16). Catalysed by acetyl-CoA acyltransferase: NMS_2616.
* O-Phospho-L-serine <=> 3-Phosphonooxypyruvate. O-Phospho-L-serine + 2-Oxoglutarate <=> 3-Phosphonooxypyruvate + L-Glutamate (R04173, EC 2.6.1.52). Catalysed by phosphoserine aminotransferase: NMS_2490.
* 2,3,4,5-Tetrahydrodipicolinate <=> (2S,4S)-4-Hydroxy-2,3,4,5-tetrahydrodipicolinate. 2,3,4,5-Tetrahydrodipicolinate + NAD+ + H2O <=> (2S,4S)-4-Hydroxy-2,3,4,5-tetrahydrodipicolinate + NADH + H+ (R04198, EC 1.17.1.8). Catalysed by 4-hydroxy-tetrahydrodipicolinate reductase: NMS_2411.
* 2,3,4,5-Tetrahydrodipicolinate <=> (2S,4S)-4-Hydroxy-2,3,4,5-tetrahydrodipicolinate. 2,3,4,5-Tetrahydrodipicolinate + NADP+ + H2O <=> (2S,4S)-4-Hydroxy-2,3,4,5-tetrahydrodipicolinate + NADPH + H+ (R04199, EC 1.17.1.8). Catalysed by 4-hydroxy-tetrahydrodipicolinate reductase: NMS_2411.
* Protoanemonin <=> cis-Acetylacrylate. Protoanemonin + H2O <=> cis-Acetylacrylate (R05510, EC 3.1.1.45). Catalysed by carboxymethylenebutenolidase: NMS_2344.
* 2,3,4,5-Tetrahydrodipicolinate <=> N-Succinyl-2-L-amino-6-oxoheptanedioate. Succinyl-CoA + 2,3,4,5-Tetrahydrodipicolinate + H2O <=> CoA + N-Succinyl-2-L-amino-6-oxoheptanedioate (R04365, EC 2.3.1.117). Catalysed by 2,3,4,5-tetrahydropyridine-2,6-dicarboxylate N-succinyltransferase: NMS_1580.
* N-Succinyl-LL-2,6-diaminoheptanedioate <=> N-Succinyl-2-L-amino-6-oxoheptanedioate. N-Succinyl-LL-2,6-diaminoheptanedioate + 2-Oxoglutarate <=> N-Succinyl-2-L-amino-6-oxoheptanedioate + L-Glutamate (R04475, EC 2.6.1.17). Catalysed by acetylornithine/N-succinyldiaminopimelate aminotransferase: NMS_2710.
* cis-4-Carboxymethylenebut-2-en-4-olide <=> 2-Maleylacetate. cis-4-Carboxymethylenebut-2-en-4-olide + H2O <=> 2-Maleylacetate (R03893, EC 3.1.1.45). Catalysed by carboxymethylenebutenolidase: NMS_2344.
* Chloroacetaldehyde <=> Chloroacetic acid. Chloroacetaldehyde + NAD+ + H2O <=> Chloroacetic acid + NADH + H+ (R05286, EC 1.2.1.3). Catalysed by aldehyde dehydrogenase (NAD+): NMS_2446.
* Chloroacetic acid <=> Glycolate. Chloroacetic acid + H2O <=> Glycolate + Hydrochloric acid (R05287, EC 3.8.1.2). Catalysed by 2-haloacid dehalogenase: NMS_2217.
* trans-3-Chloroallyl aldehyde <=> trans-3-Chloroacrylic acid. trans-3-Chloroallyl aldehyde + H2O <=> trans-3-Chloroacrylic acid + 2 H+ (R05237, EC 1.2.1.3). Catalysed by aldehyde dehydrogenase (NAD+): NMS_2446.
* cis-3-Chloroallyl aldehyde <=> cis-3-Chloroacrylic acid. cis-3-Chloroallyl aldehyde + H2O <=> cis-3-Chloroacrylic acid + 2 H+ (R05238, EC 1.2.1.3). Catalysed by aldehyde dehydrogenase (NAD+): NMS_2446.
* Benzoylacetyl-CoA <=> Benzoyl-CoA. Benzoylacetyl-CoA + CoA <=> Benzoyl-CoA + Acetyl-CoA (R05506, EC 2.3.1.16). Catalysed by acetyl-CoA acyltransferase: NMS_2616.
* cis-2-Chloro-4-carboxymethylenebut-2-en-1,4-olide <=> 2-Chloromaleylacetate. cis-2-Chloro-4-carboxymethylenebut-2-en-1,4-olide + H2O <=> 2-Chloromaleylacetate (R05511, EC 3.1.1.45). Catalysed by carboxymethylenebutenolidase: NMS_2344.
* trans-4-Carboxymethylenebut-2-en-4-olide <=> 2-Maleylacetate. trans-4-Carboxymethylenebut-2-en-4-olide + H2O <=> 2-Maleylacetate (R06838, EC 3.1.1.45). Catalysed by carboxymethylenebutenolidase: NMS_2344.
* 2,5-Dichloro-carboxymethylenebut-2-en-4-olide <=> 2,5-Dichloro-4-oxohex-2-enedioate. 2,5-Dichloro-carboxymethylenebut-2-en-4-olide + H2O <=> 2,5-Dichloro-4-oxohex-2-enedioate (R06835, EC 3.1.1.45). Catalysed by carboxymethylenebutenolidase: NMS_2344.
* 2-Phenylacetamide <=> Phenylacetic acid. 2-Phenylacetamide + H2O <=> Phenylacetic acid + Ammonia (R02540, EC 3.5.1.4). Catalysed by amidase: NMS_1702.
* Phenylacetonitrile <=> Phenylacetic acid. Phenylacetonitrile + 2 H2O <=> Phenylacetic acid + Ammonia (R07855, EC 3.5.5.1). Catalysed by nitrilase: NMS_0348.
* Benzonitrile <=> Benzoate. Benzonitrile + 2 H2O <=> Benzoate + Ammonia (R05591, EC 3.5.5.1). Catalysed by nitrilase: NMS_0348.
* Benzamide <=> Benzoate. Benzamide + H2O <=> Benzoate + Ammonia (R05590, EC 3.5.1.4). Catalysed by amidase: NMS_1702.
* Trinitrotoluene <=> 4-Hydroxylamino-2,6-dinitrotoluene. Trinitrotoluene + 2 NADPH + 2 H+ <=> 4-Hydroxylamino-2,6-dinitrotoluene + 2 NADP+ + H2O (R08014, EC 1.-.-.-). Catalysed by N-ethylmaleimide reductase: NMS_0299.
* Trinitrotoluene <=> 4-Hydroxylamino-2,6-dinitrotoluene. Trinitrotoluene + 2 NADH + 2 H+ <=> 4-Hydroxylamino-2,6-dinitrotoluene + 2 NAD+ + H2O (R08017, EC 1.-.-.-). Catalysed by N-ethylmaleimide reductase: NMS_0299.
* Trinitrotoluene <=> 2-Hydroxylamino-4,6-dinitrotoluene. Trinitrotoluene + 2 NADH + 2 H+ <=> 2-Hydroxylamino-4,6-dinitrotoluene + 2 NAD+ + H2O (R08042, EC 1.-.-.-). Catalysed by N-ethylmaleimide reductase: NMS_0299.
* 5-Fluoromuconolactone <=> 2-Maleylacetate. 5-Fluoromuconolactone + H2O <=> 2-Maleylacetate + Hydrofluoric acid (R08120, EC 3.1.1.45). Catalysed by carboxymethylenebutenolidase: NMS_2344.
* 4-Fluoromuconolactone <=> 2-Maleylacetate. 4-Fluoromuconolactone + H2O <=> 2-Maleylacetate + Hydrofluoric acid (R08121, EC 3.1.1.45). Catalysed by carboxymethylenebutenolidase: NMS_2344.
* 2,3,5-Trichlorodienelactone <=> 2,3,5-Trichloromaleylacetate. 2,3,5-Trichlorodienelactone + H2O <=> 2,3,5-Trichloromaleylacetate (R09136, EC 3.1.1.45). Catalysed by carboxymethylenebutenolidase: NMS_2344.
* 3-Chloro-2-methyldienelactone <=> 3-Chloro-2-methylmaleylacetate. 3-Chloro-2-methyldienelactone + H2O <=> 3-Chloro-2-methylmaleylacetate (R09220, EC 3.1.1.45). Catalysed by carboxymethylenebutenolidase: NMS_2344.
* 2-Chloro-5-methyl-cis-dienelactone <=> 2-Chloro-5-methylmaleylacetate. 2-Chloro-5-methyl-cis-dienelactone + H2O <=> 2-Chloro-5-methylmaleylacetate (R09222, EC 3.1.1.45). Catalysed by carboxymethylenebutenolidase: NMS_2344.
* 3,24-Dioxocholest-4-en-26-oyl-CoA <=> 3-Oxochol-4-en-24-oyl-CoA. 3,24-Dioxocholest-4-en-26-oyl-CoA + CoA <=> 3-Oxochol-4-en-24-oyl-CoA + Propanoyl-CoA (R13467, EC 2.3.1.16). Catalysed by acetyl-CoA acyltransferase: NMS_2616.
* 3,22-Dioxochol-4-en-24-oyl-CoA <=> 3-Oxopregnene-20-carboxyl-CoA. 3,22-Dioxochol-4-en-24-oyl-CoA + CoA <=> 3-Oxopregnene-20-carboxyl-CoA + Acetyl-CoA (R13471, EC 2.3.1.16). Catalysed by acetyl-CoA acyltransferase: NMS_2616.
* 3-[(3aS,4S,5R,7aS)-5-Hydroxy-7a-methyl-1-oxooctahydro-1H-inden-4-yl]-3-oxopropanoyl-CoA <=> (3aS,4S,5R,7aS)-5-Hydroxy-7a-methyl-1-oxooctahydro-1H-indene-4-carboxyl-CoA + Acetyl-CoA. 3-[(3aS,4S,5R,7aS)-5-Hydroxy-7a-methyl-1-oxooctahydro-1H-inden-4-yl]-3-oxopropanoyl-CoA + CoA <=> (3aS,4S,5R,7aS)-5-Hydroxy-7a-methyl-1-oxooctahydro-1H-indene-4-carboxyl-CoA + Acetyl-CoA (R13479, EC 2.3.1.16). Catalysed by acetyl-CoA acyltransferase: NMS_2616.
* 9-Carboxy-6-methyl-3,7-dioxononanoyl-CoA <=> 7-Carboxy-4-methyl-5-oxoheptanoyl-CoA. 9-Carboxy-6-methyl-3,7-dioxononanoyl-CoA + CoA <=> 7-Carboxy-4-methyl-5-oxoheptanoyl-CoA + Acetyl-CoA (R13483, EC 2.3.1.16). Catalysed by acetyl-CoA acyltransferase: NMS_2616.

[Other genes on the map]
* NMS_0391: ferredoxin, 2Fe-2S [K04755]

Name of this pathway: Microbial metabolism in diverse environments - Nonlabens marinus
KEGG pathway nmf01120
Class: Pathway map

[Modules complete in this genome]
* Pentose phosphate pathway, non-oxidative phase, fructose-6P => ribose-5P (M00007)
* Phosphate acetyltransferase-acetate kinase pathway, acetyl-CoA => acetate (M00579)
* CAM (Crassulacean acid metabolism), dark (M00168)

[Related pathways]
* Glycolysis / Gluconeogenesis; Citrate cycle (TCA cycle); Pentose phosphate pathway; Fructose and mannose metabolism; Ascorbate and aldarate metabolism; Purine metabolism; Glycine, serine and threonine metabolism; Lysine biosynthesis; Lysine degradation; Tyrosine metabolism; Phenylalanine metabolism; Chlorocyclohexane and chlorobenzene degradation; Benzoate degradation; Fluorobenzoate degradation; Pyruvate metabolism; Toluene degradation; Chloroalkane and chloroalkene degradation; Naphthalene degradation; Aminobenzoate degradation; Glyoxylate and dicarboxylate metabolism; Nitrotoluene degradation; Styrene degradation; Methane metabolism; Vitamin B6 metabolism; Nicotinate and nicotinamide metabolism; Pinene, camphor and geraniol degradation; Nitrogen metabolism; Sulfur metabolism; Caprolactam degradation
